Folate biosynthesis in Halothermothrix orenii H 168
Subsystem of KBase model GCF_000020485.1, a genome-scale metabolic model of Halothermothrix orenii H 168. It holds 6 reactions and 2 genes.
The model file names no subsystems; reactions are grouped by the subsystem or pathway that their identifiers have in BiGG, VMH, KEGG or MetaCyc, so a group may be only a fragment of its pathway.

1. Dihydroneopterin triphosphate pyrophosphatase (rxn03173_c0), EC 3.6.1.-, 3.6.1.67
   H2O + 7,8-Dihydroneopterin 3'-triphosphate => PPi + 2 H+ + Dihydroneopterin phosphate  (cytosol)
   Genes: HORE_RS07285

2. Dihydroneopterin monophosphate dephosphorylase (rxn03168_c0), EC 3.6.1.-
   H2O + Dihydroneopterin phosphate => Phosphate + Dihydroneopterin  (cytosol)
   Genes: HORE_RS07285

3. 2-amino-4-hydroxy-6-(D-erythro-1,2,3-trihydroxypropyl)-7,8-dihydropteridine glycolaldehyde-lyase (rxn02504_c0), EC 4.1.2.25
   Dihydroneopterin => Glycolaldehyde + 6-hydroxymethyl dihydropterin  (cytosol)

4. 2-amino-4-hydroxy-6-hydroxymethyl-7,8-dihydropteridine:4-aminobenzoate 2-amino-4-hydroxydihydropteridine-6-methenyltransferase (rxn02200_c0), EC 2.5.1.15
   ABEE + 6-hydroxymethyl dihydropterin => H2O + Dihydropteroate  (cytosol)

5. 7,8-dihydropteroate:L-glutamate ligase (ADP-forming) (rxn01603_c0), EC 6.3.2.12, 6.3.2.17
   ATP + L-Glutamate + Dihydropteroate => ADP + Phosphate + H+ + Dihydrofolate  (cytosol)
   Genes: HORE_RS07485

6. Tetrahydrofolate:L-glutamate gamma-ligase (ADP-forming) (rxn00689_c0), EC 6.3.2.17
   ATP + L-Glutamate + Tetrahydrofolate => ADP + Phosphate + H+ + THF-L-glutamate  (cytosol)
   Genes: HORE_RS07485